Arginine and Proline Metabolism in Lactiplantibacillus plantarum WCFS1
Subsystem of MD3_refined (SystemsBioinformatics/pub-data), a genome-scale metabolic model of Lactiplantibacillus plantarum WCFS1. It holds 5 reactions and 5 genes.

1. Succinate-semialdehyde dehydrogenase (NADP) (SSALy), EC 1.2.1.16, 1.2.1.79
   H2O + NADP+ + Succinic semialdehyde => 2 H+ + NADPH + Succinate  (cytosol)
   Genes: lp_3092
   KEGG R00714; MetaNetX MNXR104541

2. Acetylornithine deacetylase (ACODA_1), EC 3.5.1.14, 3.5.1.16
   N2-Acetyl-L-ornithine + H2O => Acetate + L Ornithine  (cytosol)
   Genes: lp_1923
   KEGG R00669; MetaNetX MNXR95377

3. Ornithine carbamoyltransferase (OCBT_1), EC 2.1.3.3
   Carbamoyl phosphate + L Ornithine <=> L-Citrulline + H+ + Phosphate  (cytosol)
   Genes: lp_0532
   KEGG R01398; MetaNetX MNXR102137

4. Methylthioadenosine nucleosidase (MTAN), EC 3.2.2.16, 3.2.2.9
   5-Methylthioadenosine + H2O => 5-Methylthio-D-ribose + Adenine  (cytosol)
   Genes: lp_2181
   KEGG R01401; MetaNetX MNXR101744

5. Arginyl tRNA synthetase (ARGTRS_1)
   L-Arginine + ATP + TRNA(Arg) => AMP + L-Arginyl-tRNA(Arg) + H+ + Diphosphate  (cytosol)
   Genes: lp_1391